Squalene and cholesterol synthesis in Morganella morganii SC01
Subsystem of AGORA2 Morganella morganii SC01, a genome-scale metabolic model of Morganella morganii SC01, version 2.01. It holds 4 reactions and 6 genes.
Reactions are grouped by the subsystem they have in other AGORA2 strains.

reaction | equation | compartment | EC | gene rule | PMID
DPMVDc: Diphosphomevalonate Decarboxylase, Cytosol | (R)-5-Diphosphomevalonate + ATP → ADP + Carbon dioxide + Isopentenyl diphosphate + hydrogenphosphate | cytoplasm | - | WP_004242275.1 | -
IPDDI: Isopentenyl-Diphosphate D-Isomerase | Isopentenyl diphosphate ⇌ Dimethylallyl diphosphate | cytoplasm | 5.3.3.2 | WP_015422407.1 or C790_RS10245 | -
FDPDPL: (2E,6E)-farnesyl-diphosphate diphosphate-lyase(alpha-farnesene-forming) | Farnesyl diphosphate ⇌ alpha-Farnesene + Diphosphate | cytoplasm | - | C790_RS05470 or WP_004235086.1 | -
MEVK1c: Mevalonate Kinase (ATP) Cytosol | ATP + (R)-mevalonate → (R)-5-phosphonatomevalonate(3-) + ADP + proton | cytoplasm | - | WP_004236409.1 | -

Genes: WP_004242275.1, C790_RS05470, WP_004235086.1, WP_015422407.1, C790_RS10245, WP_004236409.1